Pathway: Biosynthesis of nucleotide sugars - Urbifossiella limnaea
KEGG pathway uli01250
Organism: Urbifossiella limnaea (Prokaryotes > Bacteria > Planctomycetota > Urbifossiella)
The steps and any description are KEGG's general ones. This genome's genes are matched to them by orthology.
Only part of this genome's gene assignments is listed here.
Class: Pathway map

ADP-LDmanHep biosynthesis, sedoheptulose-7P => ADP-LDmanHep (module M00064, complete in this genome)
1. Sedoheptulose 7-phosphate <=> D-glycero-beta-D-manno-Heptose 7-phosphate (R05645, EC 5.3.1.28). Catalysed by D-sedoheptulose 7-phosphate isomerase: gmhA1 (ETAA1_22480).
2. D-glycero-beta-D-manno-Heptose 7-phosphate => D-glycero-beta-D-manno-Heptose 1,7-bisphosphate. ATP + D-glycero-beta-D-manno-Heptose 7-phosphate <=> ADP + D-glycero-beta-D-manno-Heptose 1,7-bisphosphate (R05646, EC 2.7.1.167). Catalysed by D-beta-D-heptose 7-phosphate kinase / D-beta-D-heptose 1-phosphate adenosyltransferase: hldE_2 (ETAA1_44330).
3. D-glycero-beta-D-manno-Heptose 1,7-bisphosphate => D-glycero-beta-D-manno-Heptose 1-phosphate. D-glycero-beta-D-manno-Heptose 1,7-bisphosphate + H2O <=> D-glycero-beta-D-manno-Heptose 1-phosphate + Orthophosphate (R05647, EC 3.1.3.82). Catalysed by D-glycero-D-manno-heptose 1,7-bisphosphate phosphatase: gmhB (ETAA1_06750).
4. D-glycero-beta-D-manno-Heptose 1-phosphate => ADP-D-glycero-beta-D-manno-heptose. ATP + D-glycero-beta-D-manno-Heptose 1-phosphate <=> Diphosphate + ADP-D-glycero-beta-D-manno-heptose (R05644, EC 2.7.7.70). Catalysed by D-beta-D-heptose 7-phosphate kinase / D-beta-D-heptose 1-phosphate adenosyltransferase: hldE_2.
5. ADP-D-glycero-beta-D-manno-heptose <=> ADP-L-glycero-beta-D-manno-heptose (R05176, EC 5.1.3.20). Catalysed by ADP-L-glycero-D-manno-heptose 6-epimerase: hldD (ETAA1_10890).

CMP-KDO biosynthesis, ribulose-5P => CMP-KDO (module M00063, complete in this genome)
1. D-Ribulose 5-phosphate => D-Arabinose 5-phosphate. D-Arabinose 5-phosphate <=> D-Ribulose 5-phosphate (R01530, EC 5.3.1.13). Catalysed by arabinose-5-phosphate isomerase: kdsD_1 (ETAA1_27440).
2. D-Arabinose 5-phosphate => 3-Deoxy-D-manno-octulosonate 8-phosphate. 3-Deoxy-D-manno-octulosonate 8-phosphate + Orthophosphate <=> Phosphoenolpyruvate + D-Arabinose 5-phosphate + H2O (R03254, EC 2.5.1.55). Catalysed by 2-dehydro-3-deoxyphosphooctonate aldolase (KDO 8-P synthase): kdsA (ETAA1_36250).
3. 3-Deoxy-D-manno-octulosonate 8-phosphate => 3-Deoxy-D-manno-octulosonate. 3-Deoxy-D-manno-octulosonate 8-phosphate + H2O <=> 3-Deoxy-D-manno-octulosonate + Orthophosphate (R03350, EC 3.1.3.45). Catalysed by 3-deoxy-D-manno-octulosonate 8-phosphate phosphatase (KDO 8-P phosphatase): kdsC (ETAA1_27450).
4. 3-Deoxy-D-manno-octulosonate => CMP-3-deoxy-D-manno-octulosonate. CTP + 3-Deoxy-D-manno-octulosonate <=> Diphosphate + CMP-3-deoxy-D-manno-octulosonate (R03351, EC 2.7.7.38). Catalysed by 3-deoxy-manno-octulosonate cytidylyltransferase (CMP-KDO synthetase): kpsU (ETAA1_34400).

GDP-DDmanHep biosynthesis, sedoheptulose-7P => GDP-DDmanHep (module M01028, complete in this genome)
1. Sedoheptulose 7-phosphate <=> D-glycero-alpha-D-manno-Heptose 7-phosphate (R09769, EC 5.3.1.28). Catalysed by D-sedoheptulose 7-phosphate isomerase: gmhA1.
2. D-glycero-alpha-D-manno-Heptose 7-phosphate => D-glycero-alpha-D-manno-Heptose 1,7-bisphosphate. D-glycero-alpha-D-manno-Heptose 7-phosphate + ATP <=> D-glycero-alpha-D-manno-Heptose 1,7-bisphosphate + ADP (R09770, EC 2.7.1.168). Catalysed by D-glycero-alpha-D-manno-heptose-7-phosphate kinase: hddA (ETAA1_15250).
3. D-glycero-alpha-D-manno-Heptose 1,7-bisphosphate => D-glycero-alpha-D-manno-Heptose 1-phosphate. D-glycero-alpha-D-manno-Heptose 1,7-bisphosphate + H2O <=> D-glycero-alpha-D-manno-Heptose 1-phosphate + Orthophosphate (R09771, EC 3.1.3.83). Catalysed by D-glycero-D-manno-heptose 1,7-bisphosphate phosphatase: gmhB.
4. D-glycero-alpha-D-manno-Heptose 1-phosphate => GDP-D-glycero-alpha-D-manno-heptose. D-glycero-alpha-D-manno-Heptose 1-phosphate + GTP <=> GDP-D-glycero-alpha-D-manno-heptose + Diphosphate (R09772, EC 2.7.7.71). Catalysed by D-glycero-alpha-D-manno-heptose 1-phosphate guanylyltransferase: hddC (ETAA1_11120).

GDP-Man biosynthesis, Fru-6P => GDP-Man (module M01000, complete in this genome)
1. D-Fructose 6-phosphate <=> D-Mannose 6-phosphate. D-Mannose 6-phosphate <=> D-Fructose 6-phosphate (R00772, EC 5.3.1.8). Catalysed by mannose-6-phosphate isomerase: yvyI (ETAA1_44710).
2. D-Mannose 6-phosphate <=> D-Mannose 1-phosphate (R01818, EC 5.4.2.8). Catalysed by phosphomannomutase: glmM (ETAA1_31280).
3. D-Mannose 1-phosphate => GDP-mannose. GTP + D-Mannose 1-phosphate <=> Diphosphate + GDP-mannose (R00885, EC 2.7.7.13). Catalysed by mannose-1-phosphate guanylyltransferase: manC (ETAA1_52410).

GDP-D-Rha biosynthesis, GDP-Man => GDP-D-Rha (module M01018, complete in this genome)
1. GDP-mannose => GDP-4-dehydro-6-deoxy-D-mannose. GDP-mannose <=> GDP-4-dehydro-6-deoxy-D-mannose + H2O (R00888, EC 4.2.1.47). Catalysed by GDPmannose 4,6-dehydratase: gmd (ETAA1_19680).
2. GDP-4-dehydro-6-deoxy-D-mannose => GDP-6-deoxy-D-mannose. GDP-6-deoxy-D-mannose + NAD+ <=> GDP-4-dehydro-6-deoxy-D-mannose + NADH + H+ (R03397, EC 1.1.1.281). Catalysed by GDP-4-dehydro-6-deoxy-D-mannose reductase: rmd (ETAA1_19690). Alternatively: GDP-6-deoxy-D-mannose + NADP+ <=> GDP-4-dehydro-6-deoxy-D-mannose + NADPH + H+ (R03399, EC 1.1.1.281). Catalysed by GDP-4-dehydro-6-deoxy-D-mannose reductase: rmd.

dTDP-L-Rha biosynthesis, Glc-1P => dTDP-L-Rha (module M00793, complete in this genome)
1. D-Glucose 1-phosphate => dTDP-glucose. dTTP + D-Glucose 1-phosphate <=> Diphosphate + dTDP-glucose (R02328, EC 2.7.7.24). Catalysed by glucose-1-phosphate thymidylyltransferase: rmlA1 (ETAA1_05550).
2. dTDP-glucose => dTDP-4-oxo-6-deoxy-D-glucose. Reaction R06513.
3. dTDP-4-oxo-6-deoxy-D-glucose => dTDP-4-dehydro-beta-L-rhamnose. Reaction R06514.
4. dTDP-4-dehydro-beta-L-rhamnose => dTDP-L-rhamnose. dTDP-L-rhamnose + NADP+ <=> dTDP-4-dehydro-beta-L-rhamnose + NADPH + H+ (R02777, EC 1.1.1.133). Catalysed by dTDP-4-dehydrorhamnose reductase: strL (ETAA1_18290), rmlD (ETAA1_40580).

UDP-Galf biosynthesis, UDP-Glc => UDP-Galf (module M01004, complete in this genome)
1. UDP-glucose <=> UDP-alpha-D-galactose (R00291, EC 5.1.3.2). Catalysed by UDP-glucose 4-epimerase: galE_3 (ETAA1_30260), galE_5 (ETAA1_60740).
2. UDP-alpha-D-galactose <=> UDP-alpha-D-galactofuranose (R00505, EC 5.4.99.9). Catalysed by UDP-galactopyranose mutase: rfbD (ETAA1_49250).

UDP-Glc biosynthesis, Glc => UDP-Glc (module M00549, partly present)
1. alpha-D-Glucose => alpha-D-Glucose 6-phosphate. ATP + alpha-D-Glucose <=> ADP + alpha-D-Glucose 6-phosphate (R01786, EC 2.7.1.2). Catalysed by glucokinase: glcK_1 (ETAA1_02650), gmuE (ETAA1_34320), glcK_2 (ETAA1_34350). Alternatively: Polyphosphate + alpha-D-Glucose <=> Polyphosphate + alpha-D-Glucose 6-phosphate (R02189, EC 2.7.1.63). Catalysed by polyphosphate glucokinase: ETAA1_20520.
2. alpha-D-Glucose 6-phosphate => D-Glucose 1-phosphate. D-Glucose 1-phosphate <=> alpha-D-Glucose 6-phosphate (R00959, EC 5.4.2.2). Catalysed by phosphoglucomutase: pgcA (ETAA1_47210).
3. D-Glucose 1-phosphate => UDP-glucose. Reaction R00289.

UDP-GlcNAc biosynthesis, eukaryotes, Fru-6P => UDP-GlcNAc (module M00892, partly present)
1. D-Fructose 6-phosphate => D-Glucosamine 6-phosphate. L-Glutamine + D-Fructose 6-phosphate <=> L-Glutamate + D-Glucosamine 6-phosphate (R00768, EC 2.6.1.16). Catalysed by glutamine---fructose-6-phosphate transaminase (isomerizing): glmS_1 (ETAA1_12130), glmS_2 (ETAA1_61920).
2. D-Glucosamine 6-phosphate => N-Acetyl-D-glucosamine 6-phosphate. Reaction R02058.
3. N-Acetyl-D-glucosamine 6-phosphate => N-Acetyl-alpha-D-glucosamine 1-phosphate. Reaction R08193.
4. N-Acetyl-alpha-D-glucosamine 1-phosphate => UDP-N-acetyl-alpha-D-glucosamine. UTP + N-Acetyl-alpha-D-glucosamine 1-phosphate <=> Diphosphate + UDP-N-acetyl-alpha-D-glucosamine (R00416, EC 2.7.7.23). Catalysed by UDP-N-acetylglucosamine/UDP-N-acetylgalactosamine diphosphorylase: ETAA1_52420.

Further reactions
* UDP-N-acetyl-3-(1-carboxyvinyl)-D-glucosamine => UDP-N-acetylmuramate. UDP-N-acetylmuramate + NAD+ <=> UDP-N-acetyl-3-(1-carboxyvinyl)-D-glucosamine + NADH + H+ (R03191, EC 1.3.1.98). Catalysed by UDP-N-acetylmuramate dehydrogenase: murB (ETAA1_26430).
* UDP-N-acetyl-3-(1-carboxyvinyl)-D-glucosamine => UDP-N-acetylmuramate. UDP-N-acetylmuramate + NADP+ <=> UDP-N-acetyl-3-(1-carboxyvinyl)-D-glucosamine + NADPH + H+ (R03192, EC 1.3.1.98). Catalysed by UDP-N-acetylmuramate dehydrogenase: murB.
* D-Glucose 1-phosphate => CDP-glucose. CTP + D-Glucose 1-phosphate <=> Diphosphate + CDP-glucose (R00956, EC 2.7.7.33). Catalysed by glucose-1-phosphate cytidylyltransferase: rfbF (ETAA1_28470).
* CDP-4-dehydro-6-deoxy-D-glucose => CDP-4-dehydro-3,6-dideoxy-D-glucose. CDP-4-dehydro-3,6-dideoxy-D-glucose + NAD+ + H2O <=> CDP-4-dehydro-6-deoxy-D-glucose + NADH + H+ (R03391, EC 1.17.1.1). Catalysed by CDP-4-dehydro-6-deoxyglucose reductase, E1: fdtB_1 (ETAA1_15290), arnB (ETAA1_28500).
* CDP-4-dehydro-6-deoxy-D-glucose => CDP-4-dehydro-3,6-dideoxy-D-glucose. CDP-4-dehydro-3,6-dideoxy-D-glucose + NADP+ + H2O <=> CDP-4-dehydro-6-deoxy-D-glucose + NADPH + H+ (R03392, EC 1.17.1.1). Catalysed by CDP-4-dehydro-6-deoxyglucose reductase, E1: fdtB_1, arnB.
* UDP-N-acetyl-alpha-D-glucosamine => UDP-N-acetyl-2-amino-2-deoxy-D-glucuronate. UDP-N-acetyl-alpha-D-glucosamine + 2 NAD+ + H2O <=> UDP-N-acetyl-2-amino-2-deoxy-D-glucuronate + 2 NADH + 2 H+ (R00421, EC 1.1.1.136). Catalysed by UDP-N-acetyl-D-glucosamine dehydrogenase: wbpA_2 (ETAA1_58400).
* UDP-N-acetyl-2-amino-2-deoxy-D-glucuronate => UDP-2-acetamido-2-deoxy-alpha-D-ribo-hex-3-uluronate. UDP-N-acetyl-2-amino-2-deoxy-D-glucuronate + NAD+ <=> UDP-2-acetamido-2-deoxy-alpha-D-ribo-hex-3-uluronate + NADH + H+ (R10140, EC 1.1.1.335). Catalysed by UDP-N-acetyl-2-amino-2-deoxyglucuronate dehydrogenase: gfo_7 (ETAA1_50810).
* N-Acetyl-alpha-D-galactosamine 1-phosphate => UDP-N-acetyl-D-galactosamine. UTP + N-Acetyl-alpha-D-galactosamine 1-phosphate <=> Diphosphate + UDP-N-acetyl-D-galactosamine (R10183, EC 2.7.7.83). Catalysed by UDP-N-acetylglucosamine/UDP-N-acetylgalactosamine diphosphorylase: ETAA1_52420.
* 1,6-Anhydro-N-acetyl-beta-muramate => N-Acetylmuramic acid 6-phosphate. ATP + 1,6-Anhydro-N-acetyl-beta-muramate + H2O <=> ADP + N-Acetylmuramic acid 6-phosphate (R12755, EC 2.7.1.170). Catalysed by anhydro-N-acetylmuramic acid kinase: anmK (ETAA1_43440).
* UDP-glucose => UDP-glucuronate. UDP-glucose + H2O + 2 NAD+ <=> UDP-glucuronate + 2 NADH + 2 H+ (R00286, EC 1.1.1.22). Catalysed by UDPglucose 6-dehydrogenase: tuaD (ETAA1_19700).
* alpha-D-Galactose 1-phosphate => UDP-alpha-D-galactose. UDP-glucose + alpha-D-Galactose 1-phosphate <=> D-Glucose 1-phosphate + UDP-alpha-D-galactose (R00955, EC 2.7.7.12). Catalysed by UDPglucose--hexose-1-phosphate uridylyltransferase: galT (ETAA1_43330).
* GDP-4-dehydro-6-deoxy-D-mannose => GDP-L-fucose. GDP-L-fucose + NADP+ <=> GDP-4-dehydro-6-deoxy-D-mannose + NADPH + H+ (R05692, EC 1.1.1.271). Catalysed by GDP-L-fucose synthase: fcl (ETAA1_15260).
* D-Glucose 1-phosphate => ADP-glucose. ATP + D-Glucose 1-phosphate <=> Diphosphate + ADP-glucose (R00948, EC 2.7.7.27). Catalysed by glucose-1-phosphate adenylyltransferase: glgC_1 (ETAA1_35840), glgC_2 (ETAA1_48800).
* alpha-D-Glucose 6-phosphate <=> D-Fructose 6-phosphate (R13199, EC 5.3.1.9). Catalysed by glucose-6-phosphate isomerase: pgi_1 (ETAA1_59420), pgi_2 (ETAA1_62870).
* UDP-L-arabinose <=> UDP-L-arabinofuranose (R09009, EC 5.4.99.9). Catalysed by UDP-galactopyranose mutase: rfbD.

Modules complete in this genome
* CMP-KDO biosynthesis, ribulose-5P => CMP-KDO (M00063)
* ADP-LDmanHep biosynthesis, sedoheptulose-7P => ADP-LDmanHep (M00064)
* dTDP-L-Rha biosynthesis, Glc-1P => dTDP-L-Rha (M00793)
* GDP-L-Fuc biosynthesis, GDP-Man => GDP-L-Fuc (M01016)
* GDP-DDmanHep biosynthesis, sedoheptulose-7P => GDP-DDmanHep (M01028)
* UDP-Galf biosynthesis, UDP-Glc => UDP-Galf (M01004)
* GDP-Man biosynthesis, Fru-6P => GDP-Man (M01000)
* GDP-D-Rha biosynthesis, GDP-Man => GDP-D-Rha (M01018)
